Pathway: Biosynthesis of nucleotide sugars - Emticicia oligotrophica
KEGG pathway eol01250
Organism: Emticicia oligotrophica (Prokaryotes > Bacteria > Bacteroidota > Emticicia)
Derived from the reference map by orthology, which does not show that the pathway is active here.
Only part of this genome's gene assignments is listed here.
Class: Pathway map

## ADP-LDmanHep biosynthesis, sedoheptulose-7P => ADP-LDmanHep (module M00064, complete in this genome)
1) Sedoheptulose 7-phosphate <=> D-glycero-beta-D-manno-Heptose 7-phosphate (R05645, EC 5.3.1.28). Catalysed by D-sedoheptulose 7-phosphate isomerase: Emtol_3950.
2) D-glycero-beta-D-manno-Heptose 7-phosphate => D-glycero-beta-D-manno-Heptose 1,7-bisphosphate. ATP + D-glycero-beta-D-manno-Heptose 7-phosphate <=> ADP + D-glycero-beta-D-manno-Heptose 1,7-bisphosphate (R05646, EC 2.7.1.167). Catalysed by D-glycero-beta-D-manno-heptose-7-phosphate kinase: Emtol_1658.
3) D-glycero-beta-D-manno-Heptose 1,7-bisphosphate => D-glycero-beta-D-manno-Heptose 1-phosphate. D-glycero-beta-D-manno-Heptose 1,7-bisphosphate + H2O <=> D-glycero-beta-D-manno-Heptose 1-phosphate + Orthophosphate (R05647, EC 3.1.3.82). Catalysed by D-glycero-D-manno-heptose 1,7-bisphosphate phosphatase: Emtol_2619.
4) D-glycero-beta-D-manno-Heptose 1-phosphate => ADP-D-glycero-beta-D-manno-heptose. ATP + D-glycero-beta-D-manno-Heptose 1-phosphate <=> Diphosphate + ADP-D-glycero-beta-D-manno-heptose (R05644, EC 2.7.7.70). Catalysed by D-glycero-beta-D-manno-heptose 1-phosphate adenylyltransferase: Emtol_0854.
5) ADP-D-glycero-beta-D-manno-heptose <=> ADP-L-glycero-beta-D-manno-heptose (R05176, EC 5.1.3.20). Catalysed by ADP-L-glycero-D-manno-heptose 6-epimerase: Emtol_3978.

## GDP-D-Rha4N biosynthesis, Fru-6P => GDP-D-Rha4N (module M01006, complete in this genome)
1) D-Fructose 6-phosphate <=> D-Mannose 6-phosphate. D-Mannose 6-phosphate <=> D-Fructose 6-phosphate (R00772, EC 5.3.1.8). Catalysed by mannose-6-phosphate isomerase: Emtol_4241.
2) D-Mannose 6-phosphate <=> D-Mannose 1-phosphate (R01818, EC 5.4.2.8). Catalysed by phosphomannomutase: Emtol_0916.
3) D-Mannose 1-phosphate => GDP-mannose. GTP + D-Mannose 1-phosphate <=> Diphosphate + GDP-mannose (R00885, EC 2.7.7.13). Catalysed by mannose-1-phosphate guanylyltransferase: Emtol_1974.
4) GDP-mannose => GDP-4-dehydro-6-deoxy-D-mannose. GDP-mannose <=> GDP-4-dehydro-6-deoxy-D-mannose + H2O (R00888, EC 4.2.1.47). Catalysed by GDPmannose 4,6-dehydratase: Emtol_4288.
5) GDP-4-dehydro-6-deoxy-D-mannose => GDP-4-amino-4,6-dideoxy-alpha-D-mannose. GDP-4-amino-4,6-dideoxy-alpha-D-mannose + 2-Oxoglutarate <=> GDP-4-dehydro-6-deoxy-D-mannose + L-Glutamate (R10460, EC 2.6.1.102). Catalysed by perosamine synthetase: Emtol_2103.

## CMP-KDO biosynthesis, ribulose-5P => CMP-KDO (module M00063, complete in this genome)
1) D-Ribulose 5-phosphate => D-Arabinose 5-phosphate. D-Arabinose 5-phosphate <=> D-Ribulose 5-phosphate (R01530, EC 5.3.1.13). Catalysed by arabinose-5-phosphate isomerase: Emtol_2647.
2) D-Arabinose 5-phosphate => 3-Deoxy-D-manno-octulosonate 8-phosphate. 3-Deoxy-D-manno-octulosonate 8-phosphate + Orthophosphate <=> Phosphoenolpyruvate + D-Arabinose 5-phosphate + H2O (R03254, EC 2.5.1.55). Catalysed by 2-dehydro-3-deoxyphosphooctonate aldolase (KDO 8-P synthase): Emtol_1951.
3) 3-Deoxy-D-manno-octulosonate 8-phosphate => 3-Deoxy-D-manno-octulosonate. 3-Deoxy-D-manno-octulosonate 8-phosphate + H2O <=> 3-Deoxy-D-manno-octulosonate + Orthophosphate (R03350, EC 3.1.3.45). Catalysed by 3-deoxy-D-manno-octulosonate 8-phosphate phosphatase (KDO 8-P phosphatase): Emtol_2053.
4) 3-Deoxy-D-manno-octulosonate => CMP-3-deoxy-D-manno-octulosonate. CTP + 3-Deoxy-D-manno-octulosonate <=> Diphosphate + CMP-3-deoxy-D-manno-octulosonate (R03351, EC 2.7.7.38). Catalysed by 3-deoxy-manno-octulosonate cytidylyltransferase (CMP-KDO synthetase): Emtol_0570.

## dTDP-L-Rha biosynthesis, Glc-1P => dTDP-L-Rha (module M00793, complete in this genome)
1) D-Glucose 1-phosphate => dTDP-glucose. dTTP + D-Glucose 1-phosphate <=> Diphosphate + dTDP-glucose (R02328, EC 2.7.7.24). Catalysed by glucose-1-phosphate thymidylyltransferase: Emtol_1779, Emtol_3368.
2) dTDP-glucose => dTDP-4-oxo-6-deoxy-D-glucose. dTDP-glucose <=> dTDP-4-oxo-6-deoxy-D-glucose + H2O (R06513, EC 4.2.1.46). Catalysed by dTDP-glucose 4,6-dehydratase: Emtol_0609, Emtol_1005.
3) dTDP-4-oxo-6-deoxy-D-glucose <=> dTDP-4-dehydro-beta-L-rhamnose (R06514, EC 5.1.3.13). Catalysed by dTDP-4-dehydrorhamnose 3,5-epimerase: Emtol_3481.
4) dTDP-4-dehydro-beta-L-rhamnose => dTDP-L-rhamnose. dTDP-L-rhamnose + NADP+ <=> dTDP-4-dehydro-beta-L-rhamnose + NADPH + H+ (R02777, EC 1.1.1.133). Catalysed by dTDP-4-dehydrorhamnose reductase: Emtol_1665.

## dTDP-D-Fuc4NAc biosynthesis, Glc-1P => dTDP-D-Fuc4NAc (module M01025, complete in this genome)
1) D-Glucose 1-phosphate => dTDP-glucose. Reaction R02328 (Emtol_1779, Emtol_3368), as in step 1 of module M00793.
2) dTDP-glucose => dTDP-4-oxo-6-deoxy-D-glucose. Reaction R06513 (Emtol_0609, Emtol_1005), as in step 2 of module M00793.
3) dTDP-4-oxo-6-deoxy-D-glucose => dTDP-4-amino-4,6-dideoxy-D-galactose. dTDP-4-amino-4,6-dideoxy-D-galactose + 2-Oxoglutarate <=> dTDP-4-oxo-6-deoxy-D-glucose + L-Glutamate (R04438, EC 2.6.1.59). Catalysed by dTDP-4-amino-4,6-dideoxygalactose transaminase: Emtol_3153.
4) dTDP-4-amino-4,6-dideoxy-D-galactose => dTDP-4-acetamido-4,6-dideoxy-alpha-D-galactose. Acetyl-CoA + dTDP-4-amino-4,6-dideoxy-D-galactose <=> CoA + dTDP-4-acetamido-4,6-dideoxy-alpha-D-galactose (R10142, EC 2.3.1.210). Catalysed by dTDP-4-amino-4,6-dideoxy-D-galactose acyltransferase: Emtol_1313.

## UDP-MurNAc biosynthesis, Fru-6P => UDP-MurNAc (module M00995, partly present)
1) D-Fructose 6-phosphate => D-Glucosamine 6-phosphate. L-Glutamine + D-Fructose 6-phosphate <=> L-Glutamate + D-Glucosamine 6-phosphate (R00768, EC 2.6.1.16). Catalysed by glutamine---fructose-6-phosphate transaminase (isomerizing): Emtol_0637.
2) D-Glucosamine 6-phosphate => alpha-D-Glucosamine 1-phosphate. Reaction R02060.
3) alpha-D-Glucosamine 1-phosphate => N-Acetyl-alpha-D-glucosamine 1-phosphate. Reaction R05332.
4) N-Acetyl-alpha-D-glucosamine 1-phosphate => UDP-N-acetyl-alpha-D-glucosamine. Reaction R00416.
5) UDP-N-acetyl-alpha-D-glucosamine => UDP-N-acetyl-3-(1-carboxyvinyl)-D-glucosamine. Phosphoenolpyruvate + UDP-N-acetyl-alpha-D-glucosamine <=> UDP-N-acetyl-3-(1-carboxyvinyl)-D-glucosamine + Orthophosphate (R00660, EC 2.5.1.7). Catalysed by UDP-N-acetylglucosamine 1-carboxyvinyltransferase: Emtol_3158.
6) UDP-N-acetyl-3-(1-carboxyvinyl)-D-glucosamine => UDP-N-acetylmuramate. UDP-N-acetylmuramate + NAD+ <=> UDP-N-acetyl-3-(1-carboxyvinyl)-D-glucosamine + NADH + H+ (R03191, EC 1.3.1.98). Catalysed by UDP-N-acetylmuramate dehydrogenase: Emtol_2295. Alternatively: UDP-N-acetylmuramate + NADP+ <=> UDP-N-acetyl-3-(1-carboxyvinyl)-D-glucosamine + NADPH + H+ (R03192, EC 1.3.1.98). Catalysed by UDP-N-acetylmuramate dehydrogenase: Emtol_2295.

## UDP-Glc biosynthesis, Glc => UDP-Glc (module M00549, partly present)
1) alpha-D-Glucose => alpha-D-Glucose 6-phosphate. ATP + alpha-D-Glucose <=> ADP + alpha-D-Glucose 6-phosphate (R01786, EC 2.7.1.2). Catalysed by glucokinase: Emtol_1204, Emtol_1565.
2) alpha-D-Glucose 6-phosphate => D-Glucose 1-phosphate. D-Glucose 1-phosphate <=> alpha-D-Glucose 6-phosphate (R00959, EC 5.4.2.2). Catalysed by phosphoglucomutase: Emtol_2495.
3) D-Glucose 1-phosphate => UDP-glucose. Reaction R00289.

## GDP-DDmanHep biosynthesis, sedoheptulose-7P => GDP-DDmanHep (module M01028, partly present)
1) Sedoheptulose 7-phosphate <=> D-glycero-alpha-D-manno-Heptose 7-phosphate (R09769, EC 5.3.1.28). Catalysed by D-sedoheptulose 7-phosphate isomerase: Emtol_3950.
2) D-glycero-alpha-D-manno-Heptose 7-phosphate => D-glycero-alpha-D-manno-Heptose 1,7-bisphosphate. Reaction R09770.
3) D-glycero-alpha-D-manno-Heptose 1,7-bisphosphate => D-glycero-alpha-D-manno-Heptose 1-phosphate. D-glycero-alpha-D-manno-Heptose 1,7-bisphosphate + H2O <=> D-glycero-alpha-D-manno-Heptose 1-phosphate + Orthophosphate (R09771, EC 3.1.3.83). Catalysed by D-glycero-D-manno-heptose 1,7-bisphosphate phosphatase: Emtol_2619.
4) D-glycero-alpha-D-manno-Heptose 1-phosphate => GDP-D-glycero-alpha-D-manno-heptose. Reaction R09772.

## UDP-GalNAcA biosynthesis, UDP-GlcNAc => UDP-GalNAcA (module M01036, partly present)
1) UDP-N-acetyl-alpha-D-glucosamine => UDP-N-acetyl-2-amino-2-deoxy-D-glucuronate. UDP-N-acetyl-alpha-D-glucosamine + 2 NAD+ + H2O <=> UDP-N-acetyl-2-amino-2-deoxy-D-glucuronate + 2 NADH + 2 H+ (R00421, EC 1.1.1.136). Catalysed by UDP-N-acetyl-D-glucosamine/UDP-N-acetyl-D-galactosamine dehydrogenase: Emtol_1778.
2) UDP-N-acetyl-2-amino-2-deoxy-D-glucuronate <=> UDP-N-acetyl-D-galactosaminuronic acid. Reaction R08706.
3) From the substrate of step 1: UDP-N-acetyl-alpha-D-glucosamine <=> UDP-N-acetyl-D-galactosamine. Reaction R00418.
4) UDP-N-acetyl-D-galactosamine => UDP-N-acetyl-D-galactosaminuronic acid. UDP-N-acetyl-D-galactosamine + 2 NAD+ + H2O <=> UDP-N-acetyl-D-galactosaminuronic acid + 2 NADH + 2 H+ (R06894, EC 1.1.1.-). Catalysed by UDP-N-acetyl-D-glucosamine/UDP-N-acetyl-D-galactosamine dehydrogenase: Emtol_1778.

## Further reactions
  UDP-N-acetyl-alpha-D-glucosamine => UDP-2-acetamido-2,6-dideoxy-beta-L-arabino-hexos-4-ulose. UDP-N-acetyl-alpha-D-glucosamine <=> UDP-2-acetamido-2,6-dideoxy-beta-L-arabino-hexos-4-ulose + H2O (R09697, EC 4.2.1.115). Catalysed by UDP-N-acetylglucosamine 4,6-dehydratase: Emtol_0398.
  Pseudaminic acid => CMP-pseudaminic acid. Pseudaminic acid + CTP <=> CMP-pseudaminic acid + Diphosphate (R09843, EC 2.7.7.81). Catalysed by pseudaminic acid cytidylyltransferase: Emtol_0612.
  CDP-3,6-dideoxy-D-glucose <=> CDP-3,6-dideoxy-D-mannose (R04266, EC 5.1.3.10). Catalysed by CDP-paratose 2-epimerase: Emtol_1550, Emtol_2529.
  1,6-Anhydro-N-acetyl-beta-muramate => N-Acetylmuramic acid 6-phosphate. ATP + 1,6-Anhydro-N-acetyl-beta-muramate + H2O <=> ADP + N-Acetylmuramic acid 6-phosphate (R12755, EC 2.7.1.170). Catalysed by anhydro-N-acetylmuramic acid kinase: Emtol_2008.
  UDP-glucose => UDP-glucuronate. UDP-glucose + H2O + 2 NAD+ <=> UDP-glucuronate + 2 NADH + 2 H+ (R00286, EC 1.1.1.22). Catalysed by UDPglucose 6-dehydrogenase: Emtol_1004.
  myo-Inositol => D-Glucuronate. myo-Inositol + Oxygen <=> D-Glucuronate + H2O (R01184, EC 1.13.99.1). Catalysed by inositol oxygenase: Emtol_1296.
  alpha-D-Galactose => alpha-D-Galactose 1-phosphate. ATP + alpha-D-Galactose <=> ADP + alpha-D-Galactose 1-phosphate (R01092, EC 2.7.1.6). Catalysed by galactokinase: Emtol_0576, Emtol_0738, Emtol_4120.
  GDP-4-dehydro-6-deoxy-D-mannose => GDP-L-fucose. GDP-L-fucose + NADP+ <=> GDP-4-dehydro-6-deoxy-D-mannose + NADPH + H+ (R05692, EC 1.1.1.271). Catalysed by GDP-L-fucose synthase: Emtol_4289.
  UDP-glucose <=> UDP-alpha-D-galactose (R00291, EC 5.1.3.2). Catalysed by UDP-glucose 4-epimerase: Emtol_0608.
  GDP-mannose <=> GDP-L-galactose (R00889, EC 5.1.3.18). Catalysed by GDP-D-mannose 3', 5'-epimerase: Emtol_0426.
  GDP-mannose <=> GDP-L-gulose (R07672, EC 5.1.3.18). Catalysed by GDP-D-mannose 3', 5'-epimerase: Emtol_0426.
  alpha-D-Glucose 6-phosphate <=> D-Fructose 6-phosphate (R13199, EC 5.3.1.9). Catalysed by glucose-6-phosphate isomerase: Emtol_3922.
  D-Fructose => D-Fructose 6-phosphate. ATP + D-Fructose <=> ADP + D-Fructose 6-phosphate (R00760, EC 2.7.1.4). Catalysed by fructokinase: Emtol_2299, Emtol_2855, Emtol_4150.

## Modules complete in this genome
  CMP-KDO biosynthesis, ribulose-5P => CMP-KDO (M00063)
  ADP-LDmanHep biosynthesis, sedoheptulose-7P => ADP-LDmanHep (M00064)
  dTDP-L-Rha biosynthesis, Glc-1P => dTDP-L-Rha (M00793)
  GDP-L-Fuc biosynthesis, GDP-Man => GDP-L-Fuc (M01016)
  GDP-D-Rha4N biosynthesis, Fru-6P => GDP-D-Rha4N (M01006)
  dTDP-D-Fuc4NAc biosynthesis, Glc-1P => dTDP-D-Fuc4NAc (M01025)
  GDP-Man biosynthesis, Fru-6P => GDP-Man (M01000)
